One subsystem of AGORA2 Streptococcus agalactiae CCUG 37736, a genome-scale metabolic model of Streptococcus agalactiae CCUG 37736, version 2.01: 4 reactions and 3 genes.

1. GTP Cyclohydrolase I, EC 3.5.4.16
   GTP + H2O -> 7,8-dihydroneopterin 3-triphosphate(4-) + Formate + H+  (cytosol)
   Genes: 1105258.3.590_1.peg
   Rhea 17476; KEGG R00424; MetaNetX MNXR100453

2. Tetrahydrobiopterin-4A-Carbinolamine Dehydratase
   4a-hydroxytetrahydrobiopterin -> 6,7-dihydrobiopterin + H2O  (cytosol)
   Genes: WP_000403410.1
   MetaNetX MNXR104802

3. 6, 7-Dihydropteridine Reductase, EC 1.5.1.34
   6,7-dihydrobiopterin + H+ + NADH -> NAD+ + 5,6,7,8-tetrahydrobiopterin  (cytosol)
   Genes: SAG0059_RS116195
   MetaNetX MNXR97436

4. NADPH:6, 7-Dihydropteridine Oxidoreductase Ec:1.5.1.34
   6,7-dihydrobiopterin + H+ + NADPH -> NADP+ + 5,6,7,8-tetrahydrobiopterin  (cytosol)
   Genes: SAG0059_RS116195
   MetaNetX MNXR105334

Genes: SAG0059_RS116195, 1105258.3.590_1.peg, WP_000403410.1

Subsystem: Tetrahydrobiopterin metabolism